# Inositol phosphate metabolism - Chloroflexus aurantiacus Y-400-fl
KEGG pathway chl00562
Organism: Chloroflexus aurantiacus Y-400-fl (Prokaryotes > Bacteria > Chloroflexota > Chloroflexus)
Projected from a reference pathway through KEGG orthologs, so not all of it need apply to this organism.
Class: Metabolism > Carbohydrate metabolism

[Reactions]
* 1D-myo-Inositol 3-phosphate => myo-Inositol. 1D-myo-Inositol 3-phosphate + H2O <=> myo-Inositol + Orthophosphate (R01187, EC 3.1.3.25). Catalysed by myo-inositol-1(or 4)-monophosphatase: Chy400_2936, Chy400_3622.
* Inositol 1-phosphate => myo-Inositol. Inositol 1-phosphate + H2O <=> myo-Inositol + Orthophosphate (R01185, EC 3.1.3.25). Catalysed by myo-inositol-1(or 4)-monophosphatase: Chy400_2936, Chy400_3622.
* Glycerone phosphate => D-Glyceraldehyde 3-phosphate. D-Glyceraldehyde 3-phosphate <=> Glycerone phosphate (R01015, EC 5.3.1.1). Catalysed by triosephosphate isomerase (TIM): Chy400_4132.
* myo-Inositol 4-phosphate => myo-Inositol. myo-Inositol 4-phosphate + H2O <=> myo-Inositol + Orthophosphate (R01186, EC 3.1.3.25). Catalysed by myo-inositol-1(or 4)-monophosphatase: Chy400_2936, Chy400_3622.
* D-Glucose 6-phosphate <=> 1D-myo-Inositol 3-phosphate (R07324, EC 5.5.1.4). Catalysed by myo-inositol-1-phosphate synthase: Chy400_1708.
